Glycerolipid metabolism in Owenweeksia hongkongensis (strain DSM 17368 / JCM 12287 / NRRL B-23963)
Subsystem of Path2Models BMID000000140844, a genome-scale metabolic model of Owenweeksia hongkongensis (strain DSM 17368 / JCM 12287 / NRRL B-23963). It holds 5 reactions and 20 genes.
The model assigns no subsystems; reactions are grouped by the KEGG pathway of their KEGG reaction, so a group may be only a fragment of its pathway. Arrows are two-way because the pipeline did not curate directions.

reaction | equation | compartment | EC | gene rule | PMID
D-Glyceraldehyde:NAD+ oxidoreductase | H2O + D-glyceraldehyde + NAD(+) <=> 2 H(+) + NADH(2-) + D-glycerate | intracellular | 1.2.1.3 | MetaCyc_GHWV_1244_MONOMER or MetaCyc_GHWV_1613_MONOMER or MetaCyc_GHWV_2056_MONOMER or MetaCyc_GHWV_2330_MONOMER or MetaCyc_GHWV_2531_MONOMER or MetaCyc_GHWV_2602_MONOMER | -
acyl-CoA:1-acyl-sn-glycerol-3-phosphate 2-O-acyltransferase | a 1,2-diacylglycerol-3-phosphate + CoA <=> 1-acyl-sn-glycerol 3-phosphate + acyl-CoA | intracellular | 2.3.1.51 | Oweho_0170 or Oweho_2184 or MetaCyc_GHWV_170_MONOMER or MetaCyc_GHWV_336_MONOMER or MetaCyc_GHWV_428_MONOMER or MetaCyc_GHWV_1373_MONOMER or MetaCyc_GHWV_2183_MONOMER | -
acyl-CoA:sn-glycerol-3-phosphate 1-O-acyltransferase | CoA + 1-acyl-sn-glycerol 3-phosphate <=> acyl-CoA + sn-glycerol 3-phosphate(2-) | intracellular | 2.3.1.15 | Oweho_1307 or Oweho_2192 | -
ATP:1,2-diacylglycerol 3-phosphotransferase | H(+) + a 1,2-diacylglycerol-3-phosphate + ADP <=> ATP + 1,2-diacyl-sn-glycerol | intracellular | 2.7.1.107 | Oweho_0095 or MetaCyc_GHWV_95_MONOMER | -
1,2-diacyl-sn-glycerol 3-phosphate phosphohydrolase | 1,2-diacyl-sn-glycerol + phosphate <=> a 1,2-diacylglycerol-3-phosphate + H2O | intracellular | 3.1.3.4, 3.1.3.81 | Oweho_0095 or MetaCyc_GHWV_154_MONOMER or MetaCyc_GHWV_626_MONOMER or MetaCyc_GHWV_3549_MONOMER | -